One subsystem of 1249651.3 (emmamglass/PATHGENN), a genome-scale metabolic model of Ehrlichia chaffeensis str. Heartland: 5 reactions and 5 genes.
The model file names no subsystems; reactions are grouped by the subsystem or pathway that their identifiers have in BiGG, VMH, KEGG or MetaCyc, so a group may be only a fragment of its pathway.
The model names genes by KEGG entries, such as ech:ECH_1114. These are probably homologs, not this organism's own genes.

1. Isocitrate Dehydrogenase (Nadp+), EC 1.1.1.42
   NADP + Isocitrate => NADPH + CO2 + 2-Oxoglutarate  (cytosol)
   Genes: ech:ECH_1114

2. Cytosol Aminopeptidase, EC 3.4.11.1, 3.4.11.2, 3.4.11.23
   R-S-Cysteinylglycine + H2O <=> R-S-Alanine + Glycine  (cytosol)
   Genes: ech:ECH_0369 or tid:Thein_1728

3. Glutathione Synthase, EC 6.3.2.3
   gamma-Glutamylcysteine + ATP + Glycine => ADP + Phosphate + GSH + H+  (cytosol)
   Genes: ech:ECH_0336

4. L-cysteinylglycine dipeptidase, EC 3.4.11.1, 3.4.11.2, 3.4.11.23
   Cys-Gly + H2O <=> Glycine + L-Cysteine  (cytosol)
   Genes: ech:ECH_0369 or tid:Thein_1728

5. Gamma-Glutamylcysteine Synthetase, EC 6.3.2.2
   ATP + L-Glutamate + L-Cysteine => ADP + Phosphate + H+ + gamma-Glutamylcysteine  (cytosol)
   Genes: ech:ECH_0125

Genes: ech:ECH_0336, ech:ECH_1114, ech:ECH_0125, ech:ECH_0369, tid:Thein_1728

Subsystem: Glutathione metabolism